A KEGG organism pathway
Organism: Alteracholeplasma palmae (Prokaryotes > Bacteria > Mycoplasmatota > Acholeplasma)
Genes are placed on KEGG's reference pathway by orthology. The organism may not use every step.

[Reaction sequence 1]
(1) Glycerone phosphate <=> D-Glyceraldehyde 3-phosphate. D-Glyceraldehyde 3-phosphate <=> Glycerone phosphate (R01015, EC 5.3.1.1). Catalysed by triosephosphate isomerase (TIM): tpiA (BN85402370).
(2) D-Glyceraldehyde 3-phosphate <=> 3-Phospho-D-glyceroyl phosphate. D-Glyceraldehyde 3-phosphate + Orthophosphate + NAD+ <=> 3-Phospho-D-glyceroyl phosphate + NADH + H+ (R01061, EC 1.2.1.12). Catalysed by glyceraldehyde 3-phosphate dehydrogenase (phosphorylating): gapA (BN85402660).
(3) 3-Phospho-D-glyceroyl phosphate <=> 3-Phospho-D-glycerate. ATP + 3-Phospho-D-glycerate <=> ADP + 3-Phospho-D-glyceroyl phosphate (R01512, EC 2.7.2.3). Catalysed by phosphoglycerate kinase: pgk (BN85402340).
(4) 3-Phospho-D-glycerate <=> 2-Phospho-D-glycerate. 2-Phospho-D-glycerate <=> 3-Phospho-D-glycerate (R01518, EC 5.4.2.12). Catalysed by 2,3-bisphosphoglycerate-independent phosphoglycerate mutase: gpmI (BN85410050).
(5) 2-Phospho-D-glycerate <=> Phosphoenolpyruvate. 2-Phospho-D-glycerate <=> Phosphoenolpyruvate + H2O (R00658, EC 4.2.1.11). Catalysed by enolase 1/2/3: eno (BN85410020).
(6) Phosphoenolpyruvate => Pyruvate. ATP + Pyruvate <=> ADP + Phosphoenolpyruvate (R00200, EC 2.7.1.40). Catalysed by pyruvate kinase: pykF (BN85411790).

[Reaction sequence 2 (genes listed for only part of it)]
(1) Phosphoenolpyruvate + D-Erythrose 4-phosphate => 2-Dehydro-3-deoxy-D-arabino-heptonate 7-phosphate. Phosphoenolpyruvate + D-Erythrose 4-phosphate + H2O <=> 2-Dehydro-3-deoxy-D-arabino-heptonate 7-phosphate + Orthophosphate (R01826, EC 2.5.1.54). Catalysed by 3-deoxy-7-phosphoheptulonate synthase: BN85412190.
(2) 2-Dehydro-3-deoxy-D-arabino-heptonate 7-phosphate => 3-Dehydroquinate. 2-Dehydro-3-deoxy-D-arabino-heptonate 7-phosphate <=> 3-Dehydroquinate + Orthophosphate (R03083, EC 4.2.3.4). Catalysed by 3-dehydroquinate synthase: aroB (BN85412170).
(3) 3-Dehydroquinate => 3-Dehydroshikimate. 3-Dehydroquinate <=> 3-Dehydroshikimate + H2O (R03084, EC 4.2.1.10). Catalysed by 3-dehydroquinate dehydratase II: aroQ (BN85407230).
(4) 3-Dehydroshikimate => Shikimate. Reaction R02413. No gene is listed for this step.
(5) Shikimate => Shikimate 3-phosphate. ATP + Shikimate <=> ADP + Shikimate 3-phosphate (R02412, EC 2.7.1.71). Catalysed by shikimate kinase: aroK (BN85407220).
(6) Shikimate 3-phosphate => 5-O-(1-Carboxyvinyl)-3-phosphoshikimate. Phosphoenolpyruvate + Shikimate 3-phosphate <=> Orthophosphate + 5-O-(1-Carboxyvinyl)-3-phosphoshikimate (R03460, EC 2.5.1.19). Catalysed by 3-phosphoshikimate 1-carboxyvinyltransferase: aroA (BN85412160).
(7) 5-O-(1-Carboxyvinyl)-3-phosphoshikimate => Chorismate. 5-O-(1-Carboxyvinyl)-3-phosphoshikimate <=> Chorismate + Orthophosphate (R01714, EC 4.2.3.5). Catalysed by chorismate synthase: aroC (BN85412080).

[Reaction sequence 3 (genes listed for only part of it)]
(1) D-Fructose 6-phosphate + D-Glyceraldehyde 3-phosphate <=> D-Erythrose 4-phosphate + D-Xylulose 5-phosphate (R01067, EC 2.2.1.1). Catalysed by transketolase: tktA (BN85413610).
(2) D-Erythrose 4-phosphate + D-Fructose 6-phosphate <=> Sedoheptulose 7-phosphate + D-Glyceraldehyde 3-phosphate. Reaction R08575. No gene is listed for this step.
(3) Sedoheptulose 7-phosphate + D-Glyceraldehyde 3-phosphate <=> D-Ribose 5-phosphate + D-Xylulose 5-phosphate (R01641, EC 2.2.1.1). Catalysed by transketolase: tktA.
(4) D-Xylulose 5-phosphate <=> D-Ribulose 5-phosphate. D-Ribulose 5-phosphate <=> D-Xylulose 5-phosphate (R01529, EC 5.1.3.1). Catalysed by ribulose-phosphate 3-epimerase: rpe (BN85404080).
(5) D-Ribulose 5-phosphate <=> D-Ribose 5-phosphate. D-Ribose 5-phosphate <=> D-Ribulose 5-phosphate (R01056, EC 5.3.1.6). Catalysed by ribose 5-phosphate isomerase B: rpiB (BN85412430).

[Reaction sequence 4 (genes listed for only part of it)]
(1) D-Ribulose 5-phosphate + Formaldehyde <=> D-arabino-Hex-3-ulose 6-phosphate. Reaction R05338. No gene is listed for this step.
(2) D-arabino-Hex-3-ulose 6-phosphate <=> D-Fructose 6-phosphate. Reaction R05339. No gene is listed for this step.
(3) D-Fructose 6-phosphate <=> D-Fructose 1,6-bisphosphate. ATP + D-Fructose 6-phosphate <=> ADP + D-Fructose 1,6-bisphosphate (R00756, EC 2.7.1.11). Catalysed by 6-phosphofructokinase 1: pfkA1 (BN85411800); ATP-dependent phosphofructokinase / diphosphate-dependent phosphofructokinase: pfkA2 (BN85411830).
(4) D-Fructose 1,6-bisphosphate <=> D-Glyceraldehyde 3-phosphate. D-Fructose 1,6-bisphosphate <=> Glycerone phosphate + D-Glyceraldehyde 3-phosphate (R01068, EC 4.1.2.13). Catalysed by fructose-bisphosphate aldolase, class II: fba (BN85414030).

[Further reactions]
  N-Succinyl-LL-2,6-diaminoheptanedioate => LL-2,6-Diaminoheptanedioate. N-Succinyl-LL-2,6-diaminoheptanedioate + H2O <=> Succinate + LL-2,6-Diaminoheptanedioate (R02734, EC 3.5.1.18). Catalysed by succinyl-diaminopimelate desuccinylase: argE (BN85408780).
  L-Cystathionine => L-Homocysteine. L-Cystathionine + H2O <=> L-Homocysteine + Ammonia + Pyruvate (R01286, EC 4.4.1.13). Catalysed by cysteine-S-conjugate beta-lyase: BN85410470.
  L-Methionine => S-Adenosyl-L-methionine. Orthophosphate + Diphosphate + S-Adenosyl-L-methionine <=> ATP + L-Methionine + H2O (R00177, EC 2.5.1.6). Catalysed by S-adenosylmethionine synthetase: metK (BN85404600).
  S-Adenosyl-L-homocysteine => S-Ribosyl-L-homocysteine. S-Adenosyl-L-homocysteine + H2O <=> S-Ribosyl-L-homocysteine + Adenine (R00194, EC 3.2.2.9). Catalysed by adenosylhomocysteine nucleosidase: pfs (BN85402820).
  Prephenate => Phenylpyruvate. Prephenate <=> Phenylpyruvate + H2O + CO2 (R01373, EC 4.2.1.51). Catalysed by prephenate dehydratase: pheA (BN85401280).
  Prephenate => 3-(4-Hydroxyphenyl)pyruvate. Prephenate + NAD+ <=> 3-(4-Hydroxyphenyl)pyruvate + CO2 + NADH + H+ (R01728, EC 1.3.1.12). Catalysed by prephenate dehydrogenase: tyrA (BN85412180).
  L-Arogenate => L-Phenylalanine. L-Arogenate <=> L-Phenylalanine + H2O + CO2 (R00691, EC 4.2.1.51). Catalysed by prephenate dehydratase: pheA.
  D-Ribose 5-phosphate => 5-Phospho-alpha-D-ribose 1-diphosphate. ATP + D-Ribose 5-phosphate <=> AMP + 5-Phospho-alpha-D-ribose 1-diphosphate (R01049, EC 2.7.6.1). Catalysed by ribose-phosphate pyrophosphokinase: prsA (BN85400970).
  L-Aspartate => L-Asparagine. ATP + L-Aspartate + Ammonia <=> AMP + Diphosphate + L-Asparagine (R00483, EC 6.3.1.1). Catalysed by aspartate--ammonia ligase: asnA (BN85409070).
  L-Glutamate => L-Glutamine. ATP + L-Glutamate + Ammonia <=> ADP + Orthophosphate + L-Glutamine (R00253, EC 6.3.1.2). Catalysed by glutamine synthetase: glnA (BN85405270).
  Glycine <=> L-Serine. 5,10-Methylenetetrahydrofolate + Glycine + H2O <=> Tetrahydrofolate + L-Serine (R00945, EC 2.1.2.1). Catalysed by glycine hydroxymethyltransferase: BN85406840, glyA (BN85413780).
  L-Serine => Pyruvate. L-Serine <=> Pyruvate + Ammonia (R00220, EC 4.3.1.17). Catalysed by L-serine dehydratase: sdaA (BN85405700).

The pathway described above: Biosynthesis of amino acids - Alteracholeplasma palmae
KEGG pathway apal01230
Class: Pathway map

[Modules complete in this genome]
  Glycolysis, core module involving three-carbon compounds (M00002)
  PRPP biosynthesis, ribose-5P => PRPP (M00005)
